B_wexlerae (DriesClose/Validation-PaRMMoSaHN): phosphatidylcholine acyl editing
Organism: an organism or community that the file does not name
33 reactions and 1 gene.

1. Butanoate:CoA ligase (AMP-forming), EC 6.2.1.2, 6.2.1.3
   ATP + CoA + Butyrate -> PPi + H+ + AMP + Butyryl-CoA  (cytosol)
   Genes: KMAKEL_13825

2. Palmitate:CoA ligase (AMP-forming), EC 6.2.1.2, 6.2.1.3
   ATP + CoA + Palmitate -> PPi + H+ + AMP + Palmitoyl-CoA  (cytosol)
   Genes: KMAKEL_13825

3. FACOAL140(ISO), EC 6.2.1.2, 6.2.1.3
   ATP + CoA + fa1 -> PPi + AMP + fa1coa  (cytosol)
   Genes: KMAKEL_13825

4. FACOAL150(anteiso), EC 6.2.1.2, 6.2.1.3
   ATP + CoA + fa4 -> PPi + AMP + fa4coa  (cytosol)
   Genes: KMAKEL_13825

5. FACOAL150(ISO), EC 6.2.1.2, 6.2.1.3
   ATP + CoA + fa3 -> PPi + AMP + fa3coa  (cytosol)
   Genes: KMAKEL_13825

6. FACOAL160(ISO), EC 6.2.1.2, 6.2.1.3
   ATP + CoA + fa6 -> PPi + AMP + fa6coa  (cytosol)
   Genes: KMAKEL_13825

7. FACOAL170(anteiso), EC 6.2.1.2, 6.2.1.3
   ATP + CoA + fa12 -> PPi + AMP + fa12coa  (cytosol)
   Genes: KMAKEL_13825

8. FACOAL170(ISO), EC 6.2.1.2, 6.2.1.3
   ATP + CoA + fa11 -> PPi + AMP + fa11coa  (cytosol)
   Genes: KMAKEL_13825

9. acyl-coenzyme A ligase, EC 6.2.1.2, 6.2.1.3
   ATP + CoA + Myristic acid -> PPi + H+ + AMP + Myristoyl-CoA  (cytosol)
   Genes: KMAKEL_13825

10. fatty-acid-CoA ligase (decanoate transport via vectoral Co-A coupling), EC 6.2.1.2, 6.2.1.3
   ATP [cytosol] + CoA [cytosol] + H+ [extracellular space] + Decanoate [extracellular space] -> PPi [cytosol] + 2 H+ [cytosol] + AMP [cytosol] + Decanoyl-CoA [cytosol]
   Genes: KMAKEL_13825

11. fatty-acid-CoA ligase (dodecanoate transport via vectoral Co-A coupling), EC 6.2.1.2, 6.2.1.3
   ATP [cytosol] + CoA [cytosol] + H+ [extracellular space] + ddca [extracellular space] -> PPi [cytosol] + 2 H+ [cytosol] + AMP [cytosol] + Lauroyl-CoA [cytosol]
   Genes: KMAKEL_13825

12. fatty-acid-CoA ligase (tetradecanoate transport via vectoral Co-A coupling), EC 6.2.1.2, 6.2.1.3
   ATP [cytosol] + CoA [cytosol] + H+ [extracellular space] + Myristic acid [extracellular space] -> PPi [cytosol] + 2 H+ [cytosol] + AMP [cytosol] + Myristoyl-CoA [cytosol]
   Genes: KMAKEL_13825

13. fatty-acid-CoA ligase (tetradecenoate transport via vectoral Co-A coupling), EC 6.2.1.2, 6.2.1.3
   ATP [cytosol] + CoA [cytosol] + H+ [extracellular space] + tetradecenoate [extracellular space] -> PPi [cytosol] + H+ [cytosol] + AMP [cytosol] + Tetradecenoyl-CoA [cytosol]
   Genes: KMAKEL_13825

14. fatty-acid-CoA ligase (hexadecanoate transport via vectoral Co-A coupling), EC 6.2.1.2, 6.2.1.3
   ATP [cytosol] + CoA [cytosol] + H+ [extracellular space] + Palmitate [extracellular space] -> PPi [cytosol] + 2 H+ [cytosol] + AMP [cytosol] + Palmitoyl-CoA [cytosol]
   Genes: KMAKEL_13825

15. fatty-acid-CoA ligase (hexadecenoate transport via vectoral Co-A coupling), EC 6.2.1.2, 6.2.1.3
   ATP [cytosol] + CoA [cytosol] + H+ [extracellular space] + hexadecenoate [extracellular space] -> PPi [cytosol] + H+ [cytosol] + AMP [cytosol] + Hexadecenoyl-CoA [cytosol]
   Genes: KMAKEL_13825

16. fatty-acid-CoA ligase (octadecanoate transport via vectoral Co-A coupling), EC 6.2.1.2, 6.2.1.3
   ATP [cytosol] + CoA [cytosol] + H+ [extracellular space] + ocdca [extracellular space] -> PPi [cytosol] + 2 H+ [cytosol] + AMP [cytosol] + strcoa [cytosol]
   Genes: KMAKEL_13825

17. fatty-acid-CoA ligase (octadecenoate transport via vectoral Co-A coupling), EC 6.2.1.2, 6.2.1.3
   ATP [cytosol] + CoA [cytosol] + H+ [extracellular space] + octadecenoate [extracellular space] -> PPi [cytosol] + H+ [cytosol] + AMP [cytosol] + Octadecenoyl-CoA [cytosol]
   Genes: KMAKEL_13825

18. fatty-acid-CoA ligase (hexanoate transport via vectoral Co-A coupling), EC 6.2.1.2, 6.2.1.3
   ATP [cytosol] + CoA [cytosol] + H+ [extracellular space] + Hexanoate [extracellular space] -> PPi [cytosol] + 2 H+ [cytosol] + AMP [cytosol] + Hexanoyl-CoA [cytosol]
   Genes: KMAKEL_13825

19. fatty-acid-CoA ligase (octanoate transport via vectoral Co-A coupling), EC 6.2.1.2, 6.2.1.3
   ATP [cytosol] + CoA [cytosol] + H+ [extracellular space] + octanoate [extracellular space] -> PPi [cytosol] + 2 H+ [cytosol] + AMP [cytosol] + Octanoyl-CoA [cytosol]
   Genes: KMAKEL_13825

20. octanoyl-CoA ligase, EC 6.2.1.2, 6.2.1.3
   ATP + CoA + octanoate -> PPi + H+ + AMP + Octanoyl-CoA  (cytosol)
   Genes: KMAKEL_13825

21. fatty-acid--CoA ligase (octadecynoate), EC 6.2.1.2, 6.2.1.3
   ATP + CoA + octadecynoate -> PPi + AMP + Octadecynoyl-CoA  (cytosol)
   Genes: KMAKEL_13825

22. acyl-coenzyme A ligase, EC 6.2.1.2, 6.2.1.3
   ATP + CoA + ocdca -> PPi + H+ + AMP + strcoa  (cytosol)
   Genes: KMAKEL_13825

23. acyl-coenzyme A ligase, EC 6.2.1.2, 6.2.1.3
   ATP + CoA + ddca -> PPi + H+ + AMP + Lauroyl-CoA  (cytosol)
   Genes: KMAKEL_13825

24. fatty-acid--CoA ligase (decanoate), peroxisomal, EC 6.2.1.2, 6.2.1.3
   ATP + CoA + Decanoate -> PPi + H+ + AMP + Decanoyl-CoA  (cytosol)
   Genes: KMAKEL_13825

25. fatty-acid--CoA ligase (Iso-C16:1), EC 6.2.1.2, 6.2.1.3
   ATP + CoA + Fatty acid (Iso-C16:1) <-> PPi + H+ + AMP + Iso-C16:1 CoA  (cytosol)
   Genes: KMAKEL_13825

26. fatty-acid--CoA ligase (anteiso-C17:1), EC 6.2.1.2, 6.2.1.3
   ATP + CoA + Fatty acid (Anteiso-C17:1) <-> PPi + H+ + AMP + Anteiso-C17:1 CoA  (cytosol)
   Genes: KMAKEL_13825

27. fatty-acid--CoA ligase (Iso-C17:1), EC 6.2.1.2, 6.2.1.3
   ATP + CoA + Fatty acid (Iso-C17:1) <-> PPi + H+ + AMP + Iso-C17:1 CoA  (cytosol)
   Genes: KMAKEL_13825

28. fatty-acid--CoA ligase (Iso-C14:0), EC 6.2.1.2, 6.2.1.3
   ATP + CoA + fa1 -> PPi + AMP + Iso-C14:0 CoA  (cytosol)
   Genes: KMAKEL_13825

29. fatty-acid--CoA ligase (anteiso-C15:0), EC 6.2.1.2, 6.2.1.3
   ATP + CoA + fa4 -> PPi + AMP + Anteiso-C15:0 CoA  (cytosol)
   Genes: KMAKEL_13825

30. fatty-acid--CoA ligase (Iso-C15:0), EC 6.2.1.2, 6.2.1.3
   ATP + CoA + fa3 -> PPi + AMP + Iso-C15:0 CoA  (cytosol)
   Genes: KMAKEL_13825

31. fatty-acid--CoA ligase (Iso-C16:0), EC 6.2.1.2, 6.2.1.3
   ATP + CoA + fa6 -> PPi + AMP + Iso-C16:0 CoA  (cytosol)
   Genes: KMAKEL_13825

32. fatty-acid--CoA ligase (Iso-C17:0), EC 6.2.1.2, 6.2.1.3
   ATP + CoA + fa11 -> PPi + AMP + Iso-C17:0 CoA  (cytosol)
   Genes: KMAKEL_13825

33. acyl coa transferase (c18:1(c9)), EC 6.2.1.2, 6.2.1.3
   ATP + CoA + Oleate -> PPi + H+ + AMP + cis-octadec-9-enoyl-coa  (cytosol)
   Genes: KMAKEL_13825